EMBL GEMs Bilophila wadsworthia ATCC 49260: Alanine and Aspartate Metabolism
Organism: Bilophila wadsworthia ATCC 49260
7 reactions and 15 genes.
The model file names no subsystems; reactions are grouped by the subsystem or pathway that their identifiers have in BiGG, VMH, KEGG or MetaCyc, so a group may be only a fragment of its pathway.

1. Alanine racemase (ALAR), EC 5.1.1.1
   L-Alanine ⇌ D-Alanine  (cytosol)
   Genes: WP_029434934.1

2. L-alanine transaminase (ALATA_L), EC 2.6.1.2
   2-Oxoglutarate + L-Alanine ⇌ L-Glutamate + Pyruvate  (cytosol)
   Genes: WCP94_RS01200 [WP_005024736_1] or WP_029434737.1

3. Aspartate transaminase (ASPTA), EC 2.6.1.1
   2-Oxoglutarate + L-Aspartate ⇌ L-Glutamate + Oxaloacetate  (cytosol)
   Genes: WP_005025813.1 or WP_005025986.1 or WP_005028074.1 or WP_029436762.1 or WP_029436961.1

4. E L-alanine-alpha-keto acid aminotransferase (ASPTA6), EC 2.6.1.12
   L-Alanine + Oxaloacetate ⇌ L-Aspartate + Pyruvate  (cytosol)
   Genes: WP_005025347.1

5. L-aspartate oxidase (ASPO1), EC 1.4.3.2
   L-Aspartate + H2O + O2 → Hydrogen peroxide + Ammonium + Oxaloacetate  (cytosol)
   Genes: WP_009369173.1 or WP_029436740.1

6. L-aspartase (ASPT), EC 4.3.1.1
   L-Aspartate → Fumarate + Ammonium  (cytosol)
   Genes: WP_005025742.1 or WP_005027437.1

7. L-asparaginase (ASNN), EC 3.5.1.38
   L-Asparagine + H2O → L-Aspartate + Ammonium  (cytosol)
   Genes: WCP94_RS04450 [WP_005030209_1] or WP_029435056.1

Genes: WP_029434934.1, WCP94_RS01200, WP_029434737.1, WCP94_RS04450, WP_029435056.1, WP_009369173.1, WP_029436740.1, WP_005025742.1, WP_005027437.1, WP_005025813.1, WP_005025986.1, WP_005028074.1, WP_029436762.1, WP_029436961.1, WP_005025347.1